One subsystem of blankName (saracardoso/Metabolic_Models), a genome-scale metabolic model of Homo sapiens: 62 reactions and 18 genes.

- dihydrobiopterin + H+ + NADH <-> NAD+ + tetrahydrobiopterin in the cytosol. MAR03925 (EC 1.5.1.34), encoded by QDPR. PMID 7317032.
- folate + NADH <-> dihydrofolate + NAD+ in the cytosol. MAR04654 (EC 1.5.1.3), encoded by DHFR2 or DHFR. PMID 15153070, 1631094, 6882460.
- dihydrofolate + H+ + NADH <-> NAD+ + THF in the cytosol. MAR04332 (EC 1.5.1.3), encoded by DHFR2 or DHFR. PMID 15153070, 1631094, 6882460.
- formaldehyde + THF -> 5,10-methylene-THF + H2O in the cytosol. MAR03972, no gene assigned. Closed in the default model.
- 5,10-methylene-THF + 2 H+ + NADPH -> 5-methyl-THF + NADP+ in the cytosol. MAR04446 (EC 1.5.1.20), encoded by MTHFR. PMID 7920641.
- 5,10-methylene-THF + 2 H+ + NADH -> 5-methyl-THF + NAD+ in the cytosol. MAR04448 (EC 1.5.1.20), encoded by MTHFR. PMID 1119805, 2383427.
- dihydrofolate + H+ + NADPH <-> NADP+ + THF in the cytosol. MAR04333 (EC 1.5.1.3), encoded by DHFR2 or DHFR. PMID 15153070, 16171773, 1631094, 6882460, 962851.
- ATP + formate + THF -> 10-formyl-THF + ADP + Pi in the cytosol. MAR04338 (EC 3.5.4.9, 6.3.4.3), encoded by MTHFD1. PMID 12024029, 16171773, 3053686. Closed in the default model.
- 10-formyl-THF + H2O + NADP+ -> CO2 + H+ + NADPH + THF in the cytosol. MAR04336 (EC 1.5.1.6), encoded by ALDH1L2 or ALDH1L1. PMID 10204077, 12065246, 2733692, 3196754. Closed in the default model.
- 4 ATP + 4 glutamate + THF -> 4 ADP + 4 H+ + pentaglutamyl-folate(THF) + 4 Pi in the cytosol. MAR08108 (EC 6.3.2.17), encoded by FPGS.
- ATP + glutamate + pentaglutamyl-folate(THF) -> ADP + H+ + hexaglutamyl-folate(THF) + Pi in the cytosol. MAR08109 (EC 6.3.2.17), encoded by FPGS.
- ATP + glutamate + hexaglutamyl-folate(THF) -> ADP + H+ + heptaglutamyl-folate(THF) + Pi in the cytosol. MAR08110 (EC 6.3.2.17), encoded by FPGS.
- 10-formyl-THF + H+ <-> 5,10-methenyl-THF + H2O in the cytosol. MAR04503 (EC 3.5.4.9), encoded by MTHFD1. PMID 12937168, 16171773, 3053686.
- 5,10-methenyl-THF + NH3 -> 5-formiminotetrahydrofolate + H+ in the cytosol. MAR03929 (EC 4.3.1.4), encoded by FTCD. PMID 10673422, 10773664, 14697341, 15272307, 7050870. Closed in the default model.
- 5,10-methenyl-THF + NADPH -> 5,10-methylene-THF + NADP+ in the cytosol. MAR04442 (EC 1.5.1.5), encoded by MTHFD1. PMID 12937168, 14597174, 15033905, 16171773, 23838, 3053686, 8218174. Closed in the default model.
- 5,10-methenyl-THF + NADH -> 5,10-methylene-THF + NAD+ in the cytosol. MAR08144 (EC 1.5.1.5), encoded by MTHFD1. Closed in the default model.
- 10-formyl-THF + 4 ATP + 4 glutamate -> 10-formyl-THF-glu(5) + 4 ADP + 4 H+ + 4 Pi in the cytosol. MAR07908 (EC 6.3.2.17), encoded by FPGS.
- 10-formyl-THF-glu(5) + ATP + glutamate -> 10-formyl-THF-glu(6) + ADP + H+ + Pi in the cytosol. MAR07910 (EC 6.3.2.17), encoded by FPGS.
- 10-formyl-THF-glu(6) + ATP + glutamate -> 10-formyl-THF-glu(7) + ADP + H+ + Pi in the cytosol. MAR07912 (EC 6.3.2.17), encoded by FPGS.
- folate + NADPH <-> dihydrofolate + NADP+ in the cytosol. MAR04655 (EC 1.5.1.3), encoded by DHFR2 or DHFR. PMID 15153070, 16171773, 1631094, 4396284, 6882460, 962851.
- 4 ATP + dihydrofolate + 4 glutamate -> 4 ADP + 4 H+ + pentaglutamyl-folate(DHF) + 4 Pi in the cytosol. MAR08105 (EC 6.3.2.17), encoded by FPGS.
- ATP + glutamate + pentaglutamyl-folate(DHF) -> ADP + H+ + hexaglutamyl-folate(DHF) + Pi in the cytosol. MAR08106 (EC 6.3.2.17), encoded by FPGS.
- ATP + glutamate + hexaglutamyl-folate(DHF) -> ADP + H+ + heptaglutamyl-folate(DHF) + Pi in the cytosol. MAR08107 (EC 6.3.2.17), encoded by FPGS.
- folate + NADPH -> dihydrofolate + NADP+ in the mitochondria. MAR04656 (EC 1.5.1.3), encoded by DHFR2 or DHFR. PMID 15153070, 16171773, 1631094, 4396284, 6882460, 962851.
- dihydrofolate + H+ + NADPH <-> NADP+ + THF in the mitochondria. MAR04335 (EC 1.5.1.3), encoded by DHFR2 or DHFR. PMID 15153070, 16171773, 1631094, 6882460, 962851.
- glycine + NAD+ + THF -> 5,10-methylene-THF + CO2 + H+ + NADH + NH3 in the mitochondria. MAR03923 (EC 1.8.1.4, 2.1.2.10), encoded by DLD and GCSH and AMT and GLDC. PMID 7916605. Closed in the default model.
- 5,10-methenyl-THF + NADH <-> 5,10-methylene-THF + NAD+ in the mitochondria. MAR04440 (EC 1.5.1.15), encoded by MTHFD2 or MTHFD2L. PMID 12024029, 1392622, 16171773, 3258307, 8218174.
- 5,10-methenyl-THF + NADPH <-> 5,10-methylene-THF + NADP+ in the mitochondria. MAR04444 (EC 1.5.1.5), encoded by MTHFD2 or MTHFD1 or MTHFD1L. PMID 12937168, 14597174, 15033905, 16171773, 23838, 3053686, 8218174.
- ATP + formate + THF -> 10-formyl-THF + ADP + Pi in the mitochondria. MAR04340 (EC 3.5.4.9, 6.3.4.3), encoded by MTHFD2 or MTHFD1L or MTHFD2L. PMID 12024029, 16171773, 3053686.
- 10-formyl-THF + H+ <-> 5,10-methenyl-THF + H2O in the mitochondria. MAR04505 (EC 3.5.4.9), encoded by MTHFD2 or MTHFD1L or MTHFD2L. PMID 12937168, 16171773, 3053686.
- 5,10-methenyl-THF + H2O -> 5-formyl-THF + H+ in the mitochondria. MAR04665 (EC 2.1.2.10), encoded by DLD and GCSH and AMT and GLDC. PMID 7916605.
- 5-formyl-THF + ATP -> 5,10-methenyl-THF + ADP + Pi in the mitochondria. MAR04666 (EC 6.3.3.2), encoded by MTHFS. PMID 12207015, 12764149, 8522195.
- 10-formyl-THF + 4 ATP + 4 glutamate -> 10-formyl-THF-glu(5) + 4 ADP + 4 H+ + 4 Pi in the mitochondria. MAR07909 (EC 6.3.2.17), encoded by FPGS.
- 10-formyl-THF-glu(5) + ATP + glutamate -> 10-formyl-THF-glu(6) + ADP + H+ + Pi in the mitochondria. MAR07911 (EC 6.3.2.17), encoded by FPGS.
- 10-formyl-THF-glu(6) + ATP + glutamate -> 10-formyl-THF-glu(7) + ADP + H+ + Pi in the mitochondria. MAR07913 (EC 6.3.2.17), encoded by FPGS.
- 4 ATP + 4 glutamate + THF -> 4 ADP + 4 H+ + pentaglutamyl-folate(THF) + 4 Pi in the mitochondria. MAR08115 (EC 6.3.2.17), encoded by FPGS.
- ATP + glutamate + pentaglutamyl-folate(THF) -> ADP + H+ + hexaglutamyl-folate(THF) + Pi in the mitochondria. MAR08116 (EC 6.3.2.17), encoded by FPGS.
- ATP + glutamate + hexaglutamyl-folate(THF) -> ADP + H+ + heptaglutamyl-folate(THF) + Pi in the mitochondria. MAR08117 (EC 6.3.2.17), encoded by FPGS.
- 4 ATP + dihydrofolate + 4 glutamate -> 4 ADP + 4 H+ + pentaglutamyl-folate(DHF) + 4 Pi in the mitochondria. MAR08112 (EC 6.3.2.17), encoded by FPGS.
- ATP + glutamate + pentaglutamyl-folate(DHF) -> ADP + H+ + hexaglutamyl-folate(DHF) + Pi in the mitochondria. MAR08113 (EC 6.3.2.17), encoded by FPGS.
- ATP + glutamate + hexaglutamyl-folate(DHF) -> ADP + H+ + heptaglutamyl-folate(DHF) + Pi in the mitochondria. MAR08114 (EC 6.3.2.17), encoded by FPGS.
- 5-formyl-THF + glutamate -> H+ + THF + N-formyl-L-glutamate in the cytosol. MAR09726 (EC 2.1.2.5), encoded by FTCD. Closed in the default model.
- 10-formyl-THF-glu(7) + H2O -> 10-formyl-THF-glu(6) + glutamate in the extracellular. MAR07922 (EC 3.4.19.9), encoded by GGH.
- 10-formyl-THF-glu(6) + H2O -> 10-formyl-THF-glu(5) + glutamate in the extracellular. MAR07921 (EC 3.4.19.9), encoded by GGH.
- 10-formyl-THF-glu(5) + 4 H2O -> 10-formyl-THF + 4 glutamate in the extracellular. MAR07920 (EC 3.4.19.9), encoded by GGH.
- 10-formyl-THF-glu(7) + H2O -> 10-formyl-THF-glu(6) + glutamate in the lysosome. MAR07925 (EC 3.4.19.9), encoded by GGH.
- 10-formyl-THF-glu(6) + H2O -> 10-formyl-THF-glu(5) + glutamate in the lysosome. MAR07919 (EC 3.4.19.9), encoded by GGH.
- 10-formyl-THF-glu(5) + 4 H2O -> 10-formyl-THF + 4 glutamate in the lysosome. MAR07916 (EC 3.4.19.9), encoded by GGH.
- H2O + heptaglutamyl-folate(DHF) -> glutamate + hexaglutamyl-folate(DHF) in the extracellular. MAR08139 (EC 3.4.19.9), encoded by GGH.
- H2O + hexaglutamyl-folate(DHF) -> glutamate + pentaglutamyl-folate(DHF) in the extracellular. MAR08135 (EC 3.4.19.9), encoded by GGH.
- 4 H2O + pentaglutamyl-folate(DHF) -> dihydrofolate + 4 glutamate in the extracellular. MAR08129 (EC 3.4.19.9), encoded by GGH.
- H2O + heptaglutamyl-folate(DHF) -> glutamate + hexaglutamyl-folate(DHF) in the lysosome. MAR08140 (EC 3.4.19.9), encoded by GGH.
- H2O + hexaglutamyl-folate(DHF) -> glutamate + pentaglutamyl-folate(DHF) in the lysosome. MAR08136 (EC 3.4.19.9), encoded by GGH.
- 4 H2O + pentaglutamyl-folate(DHF) -> dihydrofolate + 4 glutamate in the lysosome. MAR08130 (EC 3.4.19.9), encoded by GGH.
- H2O + heptaglutamyl-folate(THF) -> glutamate + hexaglutamyl-folate(THF) in the extracellular. MAR08141 (EC 3.4.19.9), encoded by GGH.
- H2O + hexaglutamyl-folate(THF) -> glutamate + pentaglutamyl-folate(THF) in the extracellular. MAR08137 (EC 3.4.19.9), encoded by GGH.
- 4 H2O + pentaglutamyl-folate(THF) -> 4 glutamate + THF in the extracellular. MAR08132 (EC 3.4.19.9), encoded by GGH.
- H2O + heptaglutamyl-folate(THF) -> glutamate + hexaglutamyl-folate(THF) in the lysosome. MAR08142 (EC 3.4.19.9), encoded by GGH.
- H2O + hexaglutamyl-folate(THF) -> glutamate + pentaglutamyl-folate(THF) in the lysosome. MAR08138 (EC 3.4.19.9), encoded by GGH.
- 4 H2O + pentaglutamyl-folate(THF) -> 4 glutamate + THF in the lysosome. MAR08133 (EC 3.4.19.9), encoded by GGH.
- 5-formyl-THF + ATP -> 5,10-methenyl-THF + ADP + Pi in the cytosol. MAR08143 (EC 6.3.3.2), encoded by MTHFS.
- formate + NAD+ -> CO2 + NADH in the cytosol. MAR08758 (EC 1.5.1.6), encoded by ALDH1L2 or ALDH1L1. Closed in the default model.

Genes: DLD, GCSH, AMT, GLDC, QDPR, FTCD, DHFR2, DHFR, ALDH1L2, ALDH1L1, MTHFD1, MTHFD2, MTHFD1L, MTHFD2L, MTHFR, MTHFS, FPGS, GGH

Subsystem: Folate metabolism